SRR9205804.asm1 (Gibbons-Lab/2021_microbiome_course_data): Alanine and Aspartate Metabolism
Organism: an organism or community that the file does not name
9 reactions and 10 genes.
The model file names no subsystems; reactions are grouped by the subsystem or pathway that their identifiers have in BiGG, VMH, KEGG or MetaCyc, so a group may be only a fragment of its pathway.

1. Alanine racemase (ALAR), EC 5.1.1.1
   L-Alanine <=> D-Alanine  (cytosol)
   Genes: k141_84_168 or k141_87_40

2. L-alanine transaminase (ALATA_L), EC 2.6.1.2
   2-Oxoglutarate + L-Alanine <=> L-Glutamate + Pyruvate  (cytosol)
   Genes: k141_7_145

3. Aspartate transaminase (ASPTA), EC 2.6.1.1
   2-Oxoglutarate + L-Aspartate <=> L-Glutamate + Oxaloacetate  (cytosol)
   Genes: k141_35_24 or k141_35_40 or k141_7_145

4. L-asparaginase (ASNNpp), EC 3.5.1.1, 3.5.1.38, 3.5.5.4
   L-Asparagine + H2O => L-Aspartate + Ammonium  (periplasm)
   Genes: k141_32_23

5. L-asparaginase (ASNN), EC 3.5.1.1, 3.5.1.38, 3.5.5.4
   L-Asparagine + H2O => L-Aspartate + Ammonium  (cytosol)
   Genes: k141_16_44 or k141_32_23

6. Asparagine synthase (glutamine-hydrolysing) (ASNS1), EC 6.3.5.4
   L-Aspartate + ATP + L-Glutamine + H2O => AMP + L-Asparagine + L-Glutamate + H+ + Diphosphate  (cytosol)
   Genes: k141_16_44 or k141_27_35

7. Asparagine synthetase (ASNS2), EC 6.3.1.1, 6.3.5.4
   L-Aspartate + ATP + Ammonium => AMP + L-Asparagine + H+ + Diphosphate  (cytosol)
   Genes: k141_27_35

8. L-aspartate oxidase (ASPO1), EC 1.4.3.16, 1.4.3.2
   L-Aspartate + H2O + O2 => Hydrogen peroxide + Ammonium + Oxaloacetate  (cytosol)
   Genes: k141_46_55

9. L-aspartase (ASPT), EC 4.3.1.1
   L-Aspartate => Fumarate + Ammonium  (cytosol)
   Genes: k141_60_8